Results_151015_negative_control_0.25_iMM904_NADcorrected_1127_FTHFLm_g_m_n_c (tlawrence3/Tasmanian-Devil): Cholesterol metabolism
Organism: Saccharomyces cerevisiae S288C
3 reactions and 4 genes.
The model file names no subsystems; reactions are grouped by the subsystem or pathway that their identifiers have in BiGG, VMH, KEGG or MetaCyc, so a group may be only a fragment of its pathway.

reaction | equation | compartment | EC | gene rule | PMID
Farnesyltranstransferase | Farnesyl_diphosphate + Isopentenyl_diphosphate → Geranylgeranyl_diphosphate | cytosol | 2.5.1.29 | BTS1 | -
Hydroxymethylglutaryl CoA synthase | Coenzyme_A + Hydroxymethylglutaryl_CoA ⇌ Acetoacetyl_CoA + Acetyl_CoA | cytosol | 2.3.3.10 | ERG13 | -
Cytochrome P450 lanosterol 14 alpha demethylase  NADP | Lanosterol → 4 4 dimethylcholesta 8 14 24 trienol + Formate | cytosol | - | ERG11 and NCP1 | -

Genes: BTS1, ERG13, ERG11, NCP1